Pentose phosphate pathway in Blautia torques ERR2221189
Subsystem of AGORA2 Blautia torques ERR2221189, a genome-scale metabolic model of Blautia torques ERR2221189, version 2.01. It holds 13 reactions and 16 genes.

- 2-Dehydro-3-deoxy-D-gluconate 6-phosphate <-> Glyceraldehyde 3-phosphate + Pyruvate in the cytosol. 2-dehydro-3-deoxy-D-gluconate-6-phosphate (EC 4.1.2.14), encoded by ERR2221189.contigs.RAST.CDS.2362 and ERR2221189.contigs.RAST.CDS.2362.
- 2-deoxy-D-ribose 5-phosphate(2-) <-> Acetaldehyde + Glyceraldehyde 3-phosphate in the cytosol. 2-Deoxy-D-ribose-5-phosphate acetaldehyde-lyase (EC 4.1.2.4), encoded by ERR2221189.contigs.RAST.CDS.1145.
- alpha-D-Ribose 5-phosphate + D-xylulose 5-phosphate(2-) <-> Glyceraldehyde 3-phosphate + Sedoheptulose 7-phosphate in the cytosol. Transketolase (EC 2.2.1.1), encoded by ERR2221189.contigs.RAST.CDS.1731 or ERR2221189.contigs.RAST.CDS.1732.
- D-Erythrose 4-phosphate + D-xylulose 5-phosphate(2-) <-> D-Fructose 6-phosphate + Glyceraldehyde 3-phosphate in the cytosol. Transketolase (EC 2.2.1.1), encoded by ERR2221189.contigs.RAST.CDS.1731 or ERR2221189.contigs.RAST.CDS.1732.
- ATP + Sedoheptulose 7-phosphate -> ADP + proton + Sedoheptulose 1,7-bisphosphate in the cytosol. ATPSedoheptulose 7-phosphate 1-phosphotransferase (EC 2.7.1.11), encoded by ERR2221189.contigs.RAST.CDS.1736 or ERR2221189.contigs.RAST.CDS.1867 or ERR2221189.contigs.RAST.CDS.1230 or ERR2221189.contigs.RAST.CDS.1303.
- Sedoheptulose 1,7-bisphosphate <-> Dihydroxyacetone phosphate + D-Erythrose 4-phosphate in the cytosol. Sedoheptulose 1,7-bisphosphate D-glyceraldehyde-3-phosphate-lyase (EC 4.1.2.13), encoded by ERR2221189.contigs.RAST.CDS.408.
- alpha-D-Ribose 1-phosphate <-> alpha-D-Ribose 5-phosphate in the cytosol. Phosphopentomutase (EC 5.4.2.-, 5.4.2.2, 5.4.2.7), encoded by ERR2221189.contigs.RAST.CDS.1142.
- ATP + alpha-D-Ribose 5-phosphate <-> AMP + proton + 5-Phospho-alpha-D-ribose 1-diphosphate in the cytosol. Phosphoribosylpyrophosphate Synthetase (EC 2.7.6.1), encoded by ERR2221189.contigs.RAST.CDS.799 or ERR2221189.contigs.RAST.CDS.1258.
- alpha-D-Ribose 5-phosphate <-> D-ribulose 5-phosphate(2-) in the cytosol. Ribose-5-Phosphate Isomerase (EC 5.3.1.6), encoded by ERR2221189.contigs.RAST.CDS.2038.
- D-ribulose 5-phosphate(2-) <-> D-xylulose 5-phosphate(2-) in the cytosol. Ribulose 5-Phosphate 3-Epimerase (EC 5.1.3.1), encoded by ERR2221189.contigs.RAST.CDS.1559 or ERR2221189.contigs.RAST.CDS.2017.
- ATP + L-Ribulose -> ADP + proton + L-Ribulose 5-phosphate in the cytosol. L-ribulokinase (L-ribulose) (EC 2.7.1.16), no gene assigned.
- ATP + D-xylulose -> ADP + proton + D-xylulose 5-phosphate(2-) in the cytosol. Xylulokinase (EC 2.7.1.17), encoded by ERR2221189.contigs.RAST.CDS.1820.
- 2-Deoxy-D-ribose 1-phosphate <-> 2-deoxy-D-ribose 5-phosphate(2-) in the cytosol. 2-Deoxy-D-Ribose 1-Phosphate 1, 5-Phosphomutase Ec:5.4.2.7, encoded by ERR2221189.contigs.RAST.CDS.1142.

Genes: ERR2221189.contigs.RAST.CDS.1145, ERR2221189.contigs.RAST.CDS.2362, ERR2221189.contigs.RAST.CDS.408, ERR2221189.contigs.RAST.CDS.1736, ERR2221189.contigs.RAST.CDS.1867, ERR2221189.contigs.RAST.CDS.1230, ERR2221189.contigs.RAST.CDS.1303, ERR2221189.contigs.RAST.CDS.1142, ERR2221189.contigs.RAST.CDS.799, ERR2221189.contigs.RAST.CDS.1258, ERR2221189.contigs.RAST.CDS.1559, ERR2221189.contigs.RAST.CDS.2017, ERR2221189.contigs.RAST.CDS.2038, ERR2221189.contigs.RAST.CDS.1731, ERR2221189.contigs.RAST.CDS.1732, ERR2221189.contigs.RAST.CDS.1820